A KEGG organism pathway
Organism: Thiolapillus brandeum (Prokaryotes > Bacteria > other Gammaproteobacteria > Thiolapillus) (part 2 of 7)
Genes are placed on KEGG's reference pathway by orthology. The organism may not use every step.

[Reaction sequence 7]
8) Coproporphyrinogen III <=> Protoporphyrinogen IX. Coproporphyrinogen III + Oxygen <=> Protoporphyrinogen IX + 2 CO2 + 2 H2O (R03220, EC 1.3.3.3). Catalysed by coproporphyrinogen III oxidase: hemF (TBH_C0401). Alternatively: Coproporphyrinogen III + 2 S-Adenosyl-L-methionine <=> Protoporphyrinogen IX + 2 CO2 + 2 L-Methionine + 2 5'-Deoxyadenosine (R06895, EC 1.3.98.3). Catalysed by oxygen-independent coproporphyrinogen III oxidase: hemN (TBH_C2420).
9) Protoporphyrinogen IX <=> Protoporphyrin. Protoporphyrinogen IX + 3 Acceptor <=> Protoporphyrin + 3 Reduced acceptor (R12605, EC 1.3.99.-). Catalysed by protoporphyrinogen IX oxidase: TBH_C2670.
10) Protoporphyrin <=> Heme. Protoporphyrin + Fe2+ <=> Heme + 2 H+ (R00310, EC 4.98.1.1). Catalysed by protoporphyrin/coproporphyrin ferrochelatase: TBH_C1877.

[Reaction sequence 8]
1) 5-Phospho-alpha-D-ribose 1-diphosphate <=> 1-(5-Phospho-D-ribosyl)-ATP. 1-(5-Phospho-D-ribosyl)-ATP + Diphosphate <=> ATP + 5-Phospho-alpha-D-ribose 1-diphosphate (R01071, EC 2.4.2.17). Catalysed by ATP phosphoribosyltransferase: TBH_C0447; ATP phosphoribosyltransferase regulatory subunit: TBH_C2091.
2) 1-(5-Phospho-D-ribosyl)-ATP <=> Phosphoribosyl-AMP. 1-(5-Phospho-D-ribosyl)-ATP + H2O <=> Phosphoribosyl-AMP + Diphosphate (R04035, EC 3.6.1.31). Catalysed by phosphoribosyl-ATP pyrophosphohydrolase: hisE (TBH_C0712).
3) Phosphoribosyl-AMP <=> 5-(5-Phospho-D-ribosylaminoformimino)-1-(5-phosphoribosyl)-imidazole-4-carboxamide. Phosphoribosyl-AMP + H2O <=> 5-(5-Phospho-D-ribosylaminoformimino)-1-(5-phosphoribosyl)-imidazole-4-carboxamide (R04037, EC 3.5.4.19). Catalysed by phosphoribosyl-AMP cyclohydrolase: TBH_C2354.
4) 5-(5-Phospho-D-ribosylaminoformimino)-1-(5-phosphoribosyl)-imidazole-4-carboxamide <=> N-(5'-Phospho-D-1'-ribulosylformimino)-5-amino-1-(5''-phospho-D-ribosyl)-4-imidazolecarboxamide (R04640, EC 5.3.1.16). Catalysed by phosphoribosylformimino-5-aminoimidazole carboxamide ribotide isomerase: hisA (TBH_C0710).
5) N-(5'-Phospho-D-1'-ribulosylformimino)-5-amino-1-(5''-phospho-D-ribosyl)-4-imidazolecarboxamide <=> D-erythro-1-(Imidazol-4-yl)glycerol 3-phosphate. N-(5'-Phospho-D-1'-ribulosylformimino)-5-amino-1-(5''-phospho-D-ribosyl)-4-imidazolecarboxamide + L-Glutamine <=> D-erythro-1-(Imidazol-4-yl)glycerol 3-phosphate + 1-(5'-Phosphoribosyl)-5-amino-4-imidazolecarboxamide + L-Glutamate (R04558, EC 4.3.2.10). Catalysed by imidazole glycerol-phosphate synthase subunit HisF: hisF (TBH_C0711); imidazole glycerol-phosphate synthase subunit HisH: hisH (TBH_C0709).
6) D-erythro-1-(Imidazol-4-yl)glycerol 3-phosphate <=> 3-(Imidazol-4-yl)-2-oxopropyl phosphate. D-erythro-1-(Imidazol-4-yl)glycerol 3-phosphate <=> 3-(Imidazol-4-yl)-2-oxopropyl phosphate + H2O (R03457, EC 4.2.1.19). Catalysed by imidazoleglycerol-phosphate dehydratase: TBH_C0708.
7) 3-(Imidazol-4-yl)-2-oxopropyl phosphate <=> L-Histidinol phosphate. L-Histidinol phosphate + 2-Oxoglutarate <=> 3-(Imidazol-4-yl)-2-oxopropyl phosphate + L-Glutamate (R03243, EC 2.6.1.9). Catalysed by histidinol-phosphate aminotransferase: TBH_C0449, TBH_C2120.
8) L-Histidinol phosphate <=> L-Histidinol. L-Histidinol phosphate + H2O <=> L-Histidinol + Orthophosphate (R03013, EC 3.1.3.15). Catalysed by histidinol-phosphatase: TBH_C0799.
9) L-Histidinol <=> L-Histidinal. L-Histidinol + NAD+ <=> L-Histidinal + NADH + H+ (R03012, EC 1.1.1.23). Catalysed by histidinol dehydrogenase: hisD (TBH_C0448).
10) L-Histidinal <=> L-Histidine. L-Histidinal + H2O + NAD+ <=> L-Histidine + NADH + H+ (R01163, EC 1.1.1.23). Catalysed by histidinol dehydrogenase: hisD.

[Reaction sequence 9]
1) alpha-D-Glucose <=> alpha-D-Glucose 6-phosphate. ATP + alpha-D-Glucose <=> ADP + alpha-D-Glucose 6-phosphate (R01786, EC 2.7.1.2). Catalysed by glucokinase: TBH_C0382.
2) alpha-D-Glucose 6-phosphate <=> D-Fructose 6-phosphate (R13199, EC 5.3.1.9). Catalysed by glucose-6-phosphate isomerase: pgi (TBH_C2272).
3) D-Fructose 6-phosphate <=> D-Fructose 1,6-bisphosphate. ATP + D-Fructose 6-phosphate <=> ADP + D-Fructose 1,6-bisphosphate (R00756, EC 2.7.1.11). Catalysed by ATP-dependent phosphofructokinase / diphosphate-dependent phosphofructokinase: pfkA (TBH_C0104), pfkA (TBH_C2415).
4) D-Fructose 1,6-bisphosphate <=> Glycerone phosphate + D-Glyceraldehyde 3-phosphate (R01068, EC 4.1.2.13). Catalysed by fructose-bisphosphate aldolase, class I: TBH_C1778; fructose-bisphosphate aldolase, class II: TBH_C2575.
5) Glycerone phosphate <=> D-Glyceraldehyde 3-phosphate. D-Glyceraldehyde 3-phosphate <=> Glycerone phosphate (R01015, EC 5.3.1.1). Catalysed by triosephosphate isomerase (TIM): TBH_C1212.
6) D-Glyceraldehyde 3-phosphate <=> 3-Phospho-D-glyceroyl phosphate. D-Glyceraldehyde 3-phosphate + Orthophosphate + NAD+ <=> 3-Phospho-D-glyceroyl phosphate + NADH + H+ (R01061, EC 1.2.1.12). Catalysed by glyceraldehyde 3-phosphate dehydrogenase (phosphorylating): gapA (TBH_C2578).
7) 3-Phospho-D-glyceroyl phosphate <=> 3-Phospho-D-glycerate. ATP + 3-Phospho-D-glycerate <=> ADP + 3-Phospho-D-glyceroyl phosphate (R01512, EC 2.7.2.3). Catalysed by phosphoglycerate kinase: TBH_C2577.
8) 3-Phospho-D-glycerate <=> 2-Phospho-D-glycerate. 2-Phospho-D-glycerate <=> 3-Phospho-D-glycerate (R01518, EC 5.4.2.11, 5.4.2.12). Catalysed by 2,3-bisphosphoglycerate-dependent phosphoglycerate mutase: TBH_C1761; 2,3-bisphosphoglycerate-independent phosphoglycerate mutase: TBH_C0340.
9) 2-Phospho-D-glycerate <=> Phosphoenolpyruvate. 2-Phospho-D-glycerate <=> Phosphoenolpyruvate + H2O (R00658, EC 4.2.1.11). Catalysed by enolase 1/2/3: TBH_C1657.
10) Phosphoenolpyruvate <=> Pyruvate. ATP + Pyruvate <=> ADP + Phosphoenolpyruvate (R00200, EC 2.7.1.40). Catalysed by pyruvate kinase: TBH_C2221, TBH_C2576.

[Reaction sequence 10]
1) L-Aspartate <=> 4-Phospho-L-aspartate. ATP + L-Aspartate <=> ADP + 4-Phospho-L-aspartate (R00480, EC 2.7.2.4). Catalysed by aspartate kinase: TBH_C1935.
2) 4-Phospho-L-aspartate <=> L-Aspartate 4-semialdehyde. L-Aspartate 4-semialdehyde + Orthophosphate + NADP+ <=> 4-Phospho-L-aspartate + NADPH + H+ (R02291, EC 1.2.1.11). Catalysed by aspartate-semialdehyde dehydrogenase: TBH_C1286.
3) L-Aspartate 4-semialdehyde <=> (2S,4S)-4-Hydroxy-2,3,4,5-tetrahydrodipicolinate. L-Aspartate 4-semialdehyde + Pyruvate <=> (2S,4S)-4-Hydroxy-2,3,4,5-tetrahydrodipicolinate + H2O (R10147, EC 4.3.3.7). Catalysed by 4-hydroxy-tetrahydrodipicolinate synthase: TBH_C2108.
4) (2S,4S)-4-Hydroxy-2,3,4,5-tetrahydrodipicolinate <=> 2,3,4,5-Tetrahydrodipicolinate. 2,3,4,5-Tetrahydrodipicolinate + NAD+ + H2O <=> (2S,4S)-4-Hydroxy-2,3,4,5-tetrahydrodipicolinate + NADH + H+ (R04198, EC 1.17.1.8). Catalysed by 4-hydroxy-tetrahydrodipicolinate reductase: TBH_C1511. Alternatively: 2,3,4,5-Tetrahydrodipicolinate + NADP+ + H2O <=> (2S,4S)-4-Hydroxy-2,3,4,5-tetrahydrodipicolinate + NADPH + H+ (R04199, EC 1.17.1.8). Catalysed by 4-hydroxy-tetrahydrodipicolinate reductase: TBH_C1511.
5) 2,3,4,5-Tetrahydrodipicolinate <=> N-Succinyl-2-L-amino-6-oxoheptanedioate. Succinyl-CoA + 2,3,4,5-Tetrahydrodipicolinate + H2O <=> CoA + N-Succinyl-2-L-amino-6-oxoheptanedioate (R04365, EC 2.3.1.117). Catalysed by 2,3,4,5-tetrahydropyridine-2,6-dicarboxylate N-succinyltransferase: TBH_C1630.
6) N-Succinyl-2-L-amino-6-oxoheptanedioate <=> N-Succinyl-LL-2,6-diaminoheptanedioate. N-Succinyl-LL-2,6-diaminoheptanedioate + 2-Oxoglutarate <=> N-Succinyl-2-L-amino-6-oxoheptanedioate + L-Glutamate (R04475, EC 2.6.1.17). Catalysed by acetylornithine/N-succinyldiaminopimelate aminotransferase: argD (TBH_C0674); N-succinyldiaminopimelate aminotransferase: TBH_C1629.
7) N-Succinyl-LL-2,6-diaminoheptanedioate <=> LL-2,6-Diaminoheptanedioate. N-Succinyl-LL-2,6-diaminoheptanedioate + H2O <=> Succinate + LL-2,6-Diaminoheptanedioate (R02734, EC 3.5.1.18). Catalysed by succinyl-diaminopimelate desuccinylase: TBH_C1633.
8) LL-2,6-Diaminoheptanedioate <=> meso-2,6-Diaminoheptanedioate (R02735, EC 5.1.1.7). Catalysed by diaminopimelate epimerase: TBH_C0360.
9) meso-2,6-Diaminoheptanedioate <=> L-Lysine. meso-2,6-Diaminoheptanedioate <=> L-Lysine + CO2 (R00451, EC 4.1.1.20). Catalysed by diaminopimelate decarboxylase: TBH_C0362.

[Reaction sequence 11]
1) Malonyl-[acyl-carrier protein] <=> Malonyl-[acp] methyl ester. S-Adenosyl-L-methionine + Malonyl-[acyl-carrier protein] <=> S-Adenosyl-L-homocysteine + Malonyl-[acp] methyl ester (R09543, EC 2.1.1.197). Catalysed by malonyl-CoA O-methyltransferase: TBH_C2049.
2) Malonyl-[acp] methyl ester <=> 3-Ketoglutaryl-[acp] methyl ester. Malonyl-[acp] methyl ester + Malonyl-[acyl-carrier protein] <=> 3-Ketoglutaryl-[acp] methyl ester + CO2 + Acyl-carrier protein (R10115, EC 2.3.1.179, 2.3.1.41). Catalysed by 3-oxoacyl-[acyl-carrier-protein] synthase I: TBH_C1116; 3-oxoacyl-[acyl-carrier-protein] synthase II: TBH_C1435.
3) 3-Ketoglutaryl-[acp] methyl ester <=> 3-Hydroxyglutaryl-[acp] methyl ester. 3-Ketoglutaryl-[acp] methyl ester + NADPH + H+ <=> 3-Hydroxyglutaryl-[acp] methyl ester + NADP+ (R10116, EC 1.1.1.100). Catalysed by 3-oxoacyl-[acyl-carrier protein] reductase: TBH_C0923, TBH_C1119, TBH_C1433.
4) 3-Hydroxyglutaryl-[acp] methyl ester <=> Enoylglutaryl-[acp] methyl ester. 3-Hydroxyglutaryl-[acp] methyl ester <=> Enoylglutaryl-[acp] methyl ester + H2O (R10117, EC 4.2.1.59). Catalysed by 3-hydroxyacyl-[acyl-carrier-protein] dehydratase: TBH_C1162.
5) Enoylglutaryl-[acp] methyl ester <=> Glutaryl-[acp] methyl ester. Enoylglutaryl-[acp] methyl ester + NADPH + H+ <=> Glutaryl-[acp] methyl ester + NADP+ (R10118, EC 1.3.1.10). Catalysed by enoyl-[acyl-carrier protein] reductase I: TBH_C0725.
6) Glutaryl-[acp] methyl ester <=> 3-Ketopimeloyl-[acp] methyl ester. Glutaryl-[acp] methyl ester + Malonyl-[acyl-carrier protein] <=> 3-Ketopimeloyl-[acp] methyl ester + CO2 + Acyl-carrier protein (R10119, EC 2.3.1.179, 2.3.1.41). Catalysed by 3-oxoacyl-[acyl-carrier-protein] synthase I: TBH_C1116; 3-oxoacyl-[acyl-carrier-protein] synthase II: TBH_C1435.
7) 3-Ketopimeloyl-[acp] methyl ester <=> 3-Hydroxypimeloyl-[acp] methyl ester. 3-Ketopimeloyl-[acp] methyl ester + NADPH + H+ <=> 3-Hydroxypimeloyl-[acp] methyl ester + NADP+ (R10120, EC 1.1.1.100). Catalysed by 3-oxoacyl-[acyl-carrier protein] reductase: TBH_C0923, TBH_C1119, TBH_C1433.
8) 3-Hydroxypimeloyl-[acp] methyl ester <=> Enoylpimeloyl-[acp] methyl ester. 3-Hydroxypimeloyl-[acp] methyl ester <=> Enoylpimeloyl-[acp] methyl ester + H2O (R10121, EC 4.2.1.59). Catalysed by 3-hydroxyacyl-[acyl-carrier-protein] dehydratase: TBH_C1162.
9) Enoylpimeloyl-[acp] methyl ester <=> Pimeloyl-[acyl-carrier protein] methyl ester. Enoylpimeloyl-[acp] methyl ester + NADPH + H+ <=> Pimeloyl-[acyl-carrier protein] methyl ester + NADP+ (R10122, EC 1.3.1.10). Catalysed by enoyl-[acyl-carrier protein] reductase I: TBH_C0725.
10) Pimeloyl-[acyl-carrier protein] methyl ester <=> Pimeloyl-[acyl-carrier protein]. Pimeloyl-[acyl-carrier protein] methyl ester + H2O <=> Pimeloyl-[acyl-carrier protein] + Methanol (R09725, EC 3.1.1.85). Catalysed by pimeloyl-[acyl-carrier protein] methyl ester esterase: TBH_C2050.

[Reaction sequence 12]
1) GTP <=> 2,5-Diamino-6-(5-phospho-D-ribosylamino)pyrimidin-4(3H)-one. GTP + 4 H2O <=> Formate + 2,5-Diamino-6-(5-phospho-D-ribosylamino)pyrimidin-4(3H)-one + 2 Orthophosphate (R00425, EC 3.5.4.25). Catalysed by 3,4-dihydroxy 2-butanone 4-phosphate synthase / GTP cyclohydrolase II: TBH_C0840.
2) 2,5-Diamino-6-(5-phospho-D-ribosylamino)pyrimidin-4(3H)-one <=> 5-Amino-6-(5'-phosphoribosylamino)uracil. 2,5-Diamino-6-(5-phospho-D-ribosylamino)pyrimidin-4(3H)-one + H2O <=> 5-Amino-6-(5'-phosphoribosylamino)uracil + Ammonia (R03459, EC 3.5.4.26). Catalysed by diaminohydroxyphosphoribosylaminopyrimidine deaminase / 5-amino-6-(5-phosphoribosylamino)uracil reductase: TBH_C0837.
3) 5-Amino-6-(5'-phosphoribosylamino)uracil <=> 5-Amino-6-(5'-phospho-D-ribitylamino)uracil. 5-Amino-6-(5'-phospho-D-ribitylamino)uracil + NADP+ <=> 5-Amino-6-(5'-phosphoribosylamino)uracil + NADPH + H+ (R03458, EC 1.1.1.193). Catalysed by diaminohydroxyphosphoribosylaminopyrimidine deaminase / 5-amino-6-(5-phosphoribosylamino)uracil reductase: TBH_C0837.
4) 5-Amino-6-(5'-phospho-D-ribitylamino)uracil <=> 5-Amino-6-(1-D-ribitylamino)uracil. 5-Amino-6-(5'-phospho-D-ribitylamino)uracil + H2O <=> 5-Amino-6-(1-D-ribitylamino)uracil + Orthophosphate (R07280, EC 3.1.3.104). Catalysed by FMN hydrolase / 5-amino-6-(5-phospho-D-ribitylamino)uracil phosphatase: TBH_C2646.
5) New starting compound: D-Ribulose 5-phosphate <=> L-3,4-Dihydroxybutan-2-one 4-phosphate. D-Ribulose 5-phosphate <=> L-3,4-Dihydroxybutan-2-one 4-phosphate + Formate (R07281, EC 4.1.99.12). Catalysed by 3,4-dihydroxy 2-butanone 4-phosphate synthase / GTP cyclohydrolase II: TBH_C0840.
6) 5-Amino-6-(1-D-ribitylamino)uracil + L-3,4-Dihydroxybutan-2-one 4-phosphate <=> 6,7-Dimethyl-8-(D-ribityl)lumazine. 5-Amino-6-(1-D-ribitylamino)uracil + L-3,4-Dihydroxybutan-2-one 4-phosphate <=> 6,7-Dimethyl-8-(D-ribityl)lumazine + 2 H2O + Orthophosphate (R04457, EC 2.5.1.78). Catalysed by 6,7-dimethyl-8-ribityllumazine synthase: TBH_C0841.
7) 6,7-Dimethyl-8-(D-ribityl)lumazine <=> Riboflavin. 2 6,7-Dimethyl-8-(D-ribityl)lumazine <=> Riboflavin + 5-Amino-6-(1-D-ribitylamino)uracil (R00066, EC 2.5.1.9). Catalysed by riboflavin synthase: TBH_C0838.
8) Riboflavin <=> FMN. ATP + Riboflavin <=> ADP + FMN (R00549, EC 2.7.1.26). Catalysed by riboflavin kinase / FMN adenylyltransferase: TBH_C1030.
9) FMN <=> FAD. ATP + FMN <=> Diphosphate + FAD (R00161, EC 2.7.7.2). Catalysed by riboflavin kinase / FMN adenylyltransferase: TBH_C1030.

[Reaction sequence 13]
1) Chorismate <=> 4-Hydroxybenzoate. 4-Hydroxybenzoate + Pyruvate <=> Chorismate (R01302, EC 4.1.3.40). Catalysed by chorismate lyase: TBH_C2035.
2) 4-Hydroxybenzoate + all-trans-Polyprenyl diphosphate <=> 4-Hydroxy-3-polyprenylbenzoate. all-trans-Polyprenyl diphosphate + 4-Hydroxybenzoate <=> 4-Hydroxy-3-polyprenylbenzoate + Diphosphate (R05000, EC 2.5.1.39). Catalysed by 4-hydroxybenzoate polyprenyltransferase: TBH_C1280.
3) 4-Hydroxy-3-polyprenylbenzoate <=> 2-Polyprenylphenol. 2-Polyprenylphenol + CO2 <=> 4-Hydroxy-3-polyprenylbenzoate (R04985, EC 4.1.1.98). Catalysed by 4-hydroxy-3-polyprenylbenzoate decarboxylase: TBH_C2482; flavin prenyltransferase: TBH_C0202.
4) 2-Polyprenylphenol <=> 2-Polyprenyl-6-hydroxyphenol. 2-Polyprenylphenol + NADPH + H+ + Oxygen <=> 2-Polyprenyl-6-hydroxyphenol + NADP+ + H2O (R08768, EC 1.14.13.240). Catalysed by 2-polyprenylphenol 6-hydroxylase: TBH_C0137.
5) 2-Polyprenyl-6-hydroxyphenol <=> 2-Polyprenyl-6-methoxyphenol. 2-Polyprenyl-6-hydroxyphenol + S-Adenosyl-L-methionine <=> 2-Polyprenyl-6-methoxyphenol + S-Adenosyl-L-homocysteine (R08769, EC 2.1.1.222). Catalysed by 2-polyprenyl-6-hydroxyphenyl methylase / 3-demethylubiquinone-9 3-methyltransferase: TBH_C2137.
6) 2-Polyprenyl-6-methoxyphenol <=> 2-Methoxy-6-all-trans-polyprenyl-1,4-benzoquinol. 2-Polyprenyl-6-methoxyphenol + Oxygen <=> 2-Methoxy-6-all-trans-polyprenyl-1,4-benzoquinol + H2O (R12658, EC 1.14.13.-). Catalysed by 2-octaprenyl-6-methoxyphenol hydroxylase: TBH_C0138.
7) 2-Methoxy-6-all-trans-polyprenyl-1,4-benzoquinol <=> 5-Methoxy-2-methyl-3-(all-trans-polyprenyl)benzene-1,4-diol. S-Adenosyl-L-methionine + 2-Methoxy-6-all-trans-polyprenyl-1,4-benzoquinol <=> S-Adenosyl-L-homocysteine + 5-Methoxy-2-methyl-3-(all-trans-polyprenyl)benzene-1,4-diol (R09737, EC 2.1.1.201). Catalysed by demethylmenaquinone methyltransferase / 2-methoxy-6-polyprenyl-1,4-benzoquinol methylase: TBH_C0347.
8) 5-Methoxy-2-methyl-3-(all-trans-polyprenyl)benzene-1,4-diol <=> 3-Demethylubiquinol. 5-Methoxy-2-methyl-3-(all-trans-polyprenyl)benzene-1,4-diol + Reduced acceptor + Oxygen <=> 3-Demethylubiquinol + Acceptor + H2O (R12067, EC 1.14.99.60). Catalysed by 3-demethoxyubiquinol 3-hydroxylase: TBH_C0153.
9) 3-Demethylubiquinol <=> Ubiquinol. S-Adenosyl-L-methionine + 3-Demethylubiquinol <=> S-Adenosyl-L-homocysteine + Ubiquinol (R12657, EC 2.1.1.64). Catalysed by 2-polyprenyl-6-hydroxyphenyl methylase / 3-demethylubiquinone-9 3-methyltransferase: TBH_C2137.

[Reaction sequence 14]
1) L-Glutamyl-tRNA(Glu) <=> (S)-4-Amino-5-oxopentanoate. Reaction R04109 (TBH_C0276), as in step 2 of reaction sequence 7.
2) (S)-4-Amino-5-oxopentanoate <=> 5-Aminolevulinate. Reaction R02272 (hemL), as in step 3 of reaction sequence 7.
3) 5-Aminolevulinate <=> Porphobilinogen. Reaction R00036 (hemB), as in step 4 of reaction sequence 7.
4) Porphobilinogen <=> Hydroxymethylbilane. Reaction R00084 (TBH_C0082), as in step 5 of reaction sequence 7.
5) Hydroxymethylbilane <=> Uroporphyrinogen III. Reaction R03165 (TBH_C0083), as in step 6 of reaction sequence 7.
6) Uroporphyrinogen III <=> Precorrin 2. 2 S-Adenosyl-L-methionine + Uroporphyrinogen III <=> 2 S-Adenosyl-L-homocysteine + Precorrin 2 (R03194, EC 2.1.1.107). Catalysed by uroporphyrin-III C-methyltransferase / precorrin-2 dehydrogenase / sirohydrochlorin ferrochelatase: TBH_C2432; uroporphyrin-III C-methyltransferase: TBH_C0085.
7) Precorrin 2 <=> Sirohydrochlorin. Precorrin 2 + NAD+ <=> Sirohydrochlorin + NADH + H+ (R03947, EC 1.3.1.76). Catalysed by uroporphyrin-III C-methyltransferase / precorrin-2 dehydrogenase / sirohydrochlorin ferrochelatase: TBH_C2432.
8) Sirohydrochlorin <=> Siroheme. Siroheme + 2 H+ <=> Fe2+ + Sirohydrochlorin (R02864, EC 4.99.1.4). Catalysed by uroporphyrin-III C-methyltransferase / precorrin-2 dehydrogenase / sirohydrochlorin ferrochelatase: TBH_C2432; sirohydrochlorin ferrochelatase: TBH_C2443.

[Reaction sequence 15]
1) Chorismate <=> 4-Hydroxybenzoate. Reaction R01302 (TBH_C2035), as in step 1 of reaction sequence 13.
2) 4-Hydroxybenzoate + all-trans-Polyprenyl diphosphate <=> 4-Hydroxy-3-polyprenylbenzoate. Reaction R05000 (TBH_C1280), as in step 2 of reaction sequence 13.
3) 4-Hydroxy-3-polyprenylbenzoate <=> 2-Polyprenylphenol. Reaction R04985 (TBH_C2482, TBH_C0202), as in step 3 of reaction sequence 13.
4) 2-Polyprenylphenol <=> 2-Polyprenyl-6-hydroxyphenol. 2-Polyprenylphenol + Prephenate + Acceptor <=> 2-Polyprenyl-6-hydroxyphenol + Phenylpyruvate + CO2 + Reduced acceptor (R13439, EC 1.97.1.15). Catalysed by 2-(all-trans-polyprenyl)phenol 6-hydroxylase (prephenate) UbiU: TBH_C1910; 2-(all-trans-polyprenyl)phenol 6-hydroxylase (prephenate) UbiV: TBH_C1909.
5) 2-Polyprenyl-6-hydroxyphenol <=> 2-Polyprenyl-6-methoxyphenol. Reaction R08769 (TBH_C2137), as in step 5 of reaction sequence 13.
6) 2-Polyprenyl-6-methoxyphenol <=> 2-Methoxy-6-all-trans-polyprenyl-1,4-benzoquinol. 2-Polyprenyl-6-methoxyphenol + Prephenate + Acceptor <=> 2-Methoxy-6-all-trans-polyprenyl-1,4-benzoquinol + Phenylpyruvate + CO2 + Reduced acceptor (R13440, EC 1.97.1.15). Catalysed by 2-(all-trans-polyprenyl)phenol 6-hydroxylase (prephenate) UbiU: TBH_C1910; 2-(all-trans-polyprenyl)phenol 6-hydroxylase (prephenate) UbiV: TBH_C1909.
7) 2-Methoxy-6-all-trans-polyprenyl-1,4-benzoquinol <=> 5-Methoxy-2-methyl-3-(all-trans-polyprenyl)benzene-1,4-diol. Reaction R09737 (TBH_C0347), as in step 7 of reaction sequence 13.
8) 5-Methoxy-2-methyl-3-(all-trans-polyprenyl)benzene-1,4-diol <=> 3-Demethylubiquinol. 5-Methoxy-2-methyl-3-(all-trans-polyprenyl)benzene-1,4-diol + Prephenate + Acceptor <=> 3-Demethylubiquinol + Phenylpyruvate + CO2 + Reduced acceptor (R13441, EC 1.97.1.15). Catalysed by 2-(all-trans-polyprenyl)phenol 6-hydroxylase (prephenate) UbiU: TBH_C1910; 2-(all-trans-polyprenyl)phenol 6-hydroxylase (prephenate) UbiV: TBH_C1909.
9) 3-Demethylubiquinol <=> Ubiquinol. Reaction R12657 (TBH_C2137), as in step 9 of reaction sequence 13.

[Reaction sequence 16]
1) Phosphoenolpyruvate + D-Erythrose 4-phosphate <=> 2-Dehydro-3-deoxy-D-arabino-heptonate 7-phosphate. Phosphoenolpyruvate + D-Erythrose 4-phosphate + H2O <=> 2-Dehydro-3-deoxy-D-arabino-heptonate 7-phosphate + Orthophosphate (R01826, EC 2.5.1.54). Catalysed by 3-deoxy-7-phosphoheptulonate synthase: TBH_C0216, TBH_C0987.
2) 2-Dehydro-3-deoxy-D-arabino-heptonate 7-phosphate <=> 3-Dehydroquinate. 2-Dehydro-3-deoxy-D-arabino-heptonate 7-phosphate <=> 3-Dehydroquinate + Orthophosphate (R03083, EC 4.2.3.4). Catalysed by 3-dehydroquinate synthase: TBH_C0168.
3) 3-Dehydroquinate <=> 3-Dehydroshikimate. 3-Dehydroquinate <=> 3-Dehydroshikimate + H2O (R03084, EC 4.2.1.10). Catalysed by 3-dehydroquinate dehydratase II: TBH_C0012.
4) 3-Dehydroshikimate <=> Shikimate. Shikimate + NADP+ <=> 3-Dehydroshikimate + NADPH + H+ (R02413, EC 1.1.1.25). Catalysed by shikimate dehydrogenase: TBH_C2501.
5) Shikimate <=> Shikimate 3-phosphate. ATP + Shikimate <=> ADP + Shikimate 3-phosphate (R02412, EC 2.7.1.71). Catalysed by shikimate kinase: TBH_C0167.
6) Shikimate 3-phosphate <=> 5-O-(1-Carboxyvinyl)-3-phosphoshikimate. Phosphoenolpyruvate + Shikimate 3-phosphate <=> Orthophosphate + 5-O-(1-Carboxyvinyl)-3-phosphoshikimate (R03460, EC 2.5.1.19). Catalysed by 3-phosphoshikimate 1-carboxyvinyltransferase: TBH_C2118.
7) 5-O-(1-Carboxyvinyl)-3-phosphoshikimate <=> Chorismate. 5-O-(1-Carboxyvinyl)-3-phosphoshikimate <=> Chorismate + Orthophosphate (R01714, EC 4.2.3.5). Catalysed by chorismate synthase: aroC (TBH_C2210).

[Reaction sequence 17]
1) D-Fructose 6-phosphate <=> D-Glucosamine 6-phosphate. L-Glutamine + D-Fructose 6-phosphate <=> L-Glutamate + D-Glucosamine 6-phosphate (R00768, EC 2.6.1.16). Catalysed by glutamine---fructose-6-phosphate transaminase (isomerizing): glmS (TBH_C0234).
2) D-Glucosamine 6-phosphate <=> alpha-D-Glucosamine 1-phosphate. alpha-D-Glucosamine 1-phosphate <=> D-Glucosamine 6-phosphate (R02060, EC 5.4.2.10). Catalysed by phosphoglucosamine mutase: TBH_C1710.
3) alpha-D-Glucosamine 1-phosphate <=> N-Acetyl-alpha-D-glucosamine 1-phosphate. Acetyl-CoA + alpha-D-Glucosamine 1-phosphate <=> CoA + N-Acetyl-alpha-D-glucosamine 1-phosphate (R05332, EC 2.3.1.157). Catalysed by bifunctional UDP-N-acetylglucosamine pyrophosphorylase / glucosamine-1-phosphate N-acetyltransferase: glmU (TBH_C0233).
4) N-Acetyl-alpha-D-glucosamine 1-phosphate <=> UDP-N-acetyl-alpha-D-glucosamine. UTP + N-Acetyl-alpha-D-glucosamine 1-phosphate <=> Diphosphate + UDP-N-acetyl-alpha-D-glucosamine (R00416, EC 2.7.7.23). Catalysed by bifunctional UDP-N-acetylglucosamine pyrophosphorylase / glucosamine-1-phosphate N-acetyltransferase: glmU.
5) UDP-N-acetyl-alpha-D-glucosamine <=> UDP-N-acetyl-3-(1-carboxyvinyl)-D-glucosamine. Phosphoenolpyruvate + UDP-N-acetyl-alpha-D-glucosamine <=> UDP-N-acetyl-3-(1-carboxyvinyl)-D-glucosamine + Orthophosphate (R00660, EC 2.5.1.7). Catalysed by UDP-N-acetylglucosamine 1-carboxyvinyltransferase: murA (TBH_C0446).
6) UDP-N-acetyl-3-(1-carboxyvinyl)-D-glucosamine <=> UDP-N-acetylmuramate. UDP-N-acetylmuramate + NAD+ <=> UDP-N-acetyl-3-(1-carboxyvinyl)-D-glucosamine + NADH + H+ (R03191, EC 1.3.1.98). Catalysed by UDP-N-acetylmuramate dehydrogenase: TBH_C0560. Alternatively: UDP-N-acetylmuramate + NADP+ <=> UDP-N-acetyl-3-(1-carboxyvinyl)-D-glucosamine + NADPH + H+ (R03192, EC 1.3.1.98). Catalysed by UDP-N-acetylmuramate dehydrogenase: TBH_C0560.

[Reaction sequence 18]
1) Chorismate <=> Anthranilate. Chorismate + Ammonia <=> Anthranilate + Pyruvate + H2O (R00985, EC 4.1.3.27). Catalysed by anthranilate synthase component I: TBH_C0053; anthranilate synthase component II: TBH_C0054. Alternatively: Chorismate + L-Glutamine <=> Anthranilate + Pyruvate + L-Glutamate (R00986, EC 4.1.3.27). Catalysed by anthranilate synthase component I: TBH_C0053; anthranilate synthase component II: TBH_C0054.
2) Anthranilate <=> N-(5-Phospho-D-ribosyl)anthranilate. N-(5-Phospho-D-ribosyl)anthranilate + Diphosphate <=> Anthranilate + 5-Phospho-alpha-D-ribose 1-diphosphate (R01073, EC 2.4.2.18). Catalysed by anthranilate phosphoribosyltransferase: TBH_C0055.
3) N-(5-Phospho-D-ribosyl)anthranilate <=> 1-(2-Carboxyphenylamino)-1-deoxy-D-ribulose 5-phosphate (R03509, EC 5.3.1.24). Catalysed by phosphoribosylanthranilate isomerase: TBH_C1289.
4) 1-(2-Carboxyphenylamino)-1-deoxy-D-ribulose 5-phosphate <=> Indoleglycerol phosphate. 1-(2-Carboxyphenylamino)-1-deoxy-D-ribulose 5-phosphate <=> Indoleglycerol phosphate + CO2 + H2O (R03508, EC 4.1.1.48). Catalysed by indole-3-glycerol phosphate synthase: TBH_C0056.
5) Indoleglycerol phosphate <=> L-Tryptophan. L-Serine + Indoleglycerol phosphate <=> L-Tryptophan + D-Glyceraldehyde 3-phosphate + H2O (R02722, EC 4.2.1.20). Catalysed by tryptophan synthase alpha chain: TBH_C1291; tryptophan synthase beta chain: trpB (TBH_C0240), TBH_C1290.

[Reaction sequence 19]
1) L-Glutamate <=> N-Acetyl-L-glutamate. Acetyl-CoA + L-Glutamate <=> CoA + N-Acetyl-L-glutamate (R00259, EC 2.3.1.1). Catalysed by glutamate N-acetyltransferase / amino-acid N-acetyltransferase: TBH_C0569; amino-acid N-acetyltransferase: TBH_C2193.
2) N-Acetyl-L-glutamate <=> N-Acetyl-L-glutamate 5-phosphate. ATP + N-Acetyl-L-glutamate <=> ADP + N-Acetyl-L-glutamate 5-phosphate (R02649, EC 2.7.2.8). Catalysed by acetylglutamate kinase: TBH_C1020.
3) N-Acetyl-L-glutamate 5-phosphate <=> N-Acetyl-L-glutamate 5-semialdehyde. N-Acetyl-L-glutamate 5-semialdehyde + Orthophosphate + NADP+ <=> N-Acetyl-L-glutamate 5-phosphate + NADPH + H+ (R03443, EC 1.2.1.38). Catalysed by N-acetyl-gamma-glutamyl-phosphate reductase: TBH_C2668.
4) N-Acetyl-L-glutamate 5-semialdehyde <=> N-Acetylornithine. N-Acetylornithine + 2-Oxoglutarate <=> N-Acetyl-L-glutamate 5-semialdehyde + L-Glutamate (R02283, EC 2.6.1.11). Catalysed by acetylornithine/N-succinyldiaminopimelate aminotransferase: argD.
5) N-Acetylornithine <=> L-Ornithine. N-Acetylornithine + H2O <=> Acetate + L-Ornithine (R00669, EC 3.5.1.16). Catalysed by acetylornithine deacetylase: TBH_C2192. Alternatively: N-Acetylornithine + L-Glutamate <=> L-Ornithine + N-Acetyl-L-glutamate (R02282, EC 2.3.1.35). Catalysed by glutamate N-acetyltransferase / amino-acid N-acetyltransferase: TBH_C0569.

[Reaction sequence 20]
1) L-Aspartate <=> Iminoaspartate. L-Aspartate + Oxygen <=> Iminoaspartate + Hydrogen peroxide (R00481, EC 1.4.3.16). Catalysed by L-aspartate oxidase: TBH_C1120.
2) Iminoaspartate <=> Quinolinate. Quinolinate + 2 H2O + Orthophosphate <=> Iminoaspartate + Glycerone phosphate (R04292, EC 2.5.1.72). Catalysed by quinolinate synthase: nadA (TBH_C0641).
3) Quinolinate <=> Nicotinate D-ribonucleotide. Nicotinate D-ribonucleotide + Diphosphate + CO2 <=> Quinolinate + 5-Phospho-alpha-D-ribose 1-diphosphate (R03348, EC 2.4.2.19). Catalysed by nicotinate-nucleotide pyrophosphorylase (carboxylating): TBH_C1038.
4) Nicotinate D-ribonucleotide <=> Deamino-NAD+. ATP + Nicotinate D-ribonucleotide <=> Diphosphate + Deamino-NAD+ (R03005, EC 2.7.7.18). Catalysed by nicotinate-nucleotide adenylyltransferase: nadD (TBH_C2734).
5) Deamino-NAD+ <=> NAD+. ATP + Deamino-NAD+ + Ammonia <=> AMP + Diphosphate + NAD+ (R00189, EC 6.3.1.5). Catalysed by NAD+ synthase: nadE (TBH_C2518). Alternatively: ATP + Deamino-NAD+ + L-Glutamine + H2O <=> AMP + Diphosphate + NAD+ + L-Glutamate (R00257, EC 6.3.5.1). Catalysed by NAD+ synthase (glutamine-hydrolysing): TBH_C2363.

[Reaction sequence 21]
1) Nitrate <=> Nitrite. Nitrite + Acceptor + H2O <=> Nitrate + Reduced acceptor (R00798, EC 1.7.99.-). Catalysed by nitrate reductase (cytochrome): TBH_C0898, TBH_C1921; nitrate reductase (cytochrome), electron transfer subunit: TBH_C0899, TBH_C1924.
Alternative to step 1: Nitrate <=> Nitrite. 2 Ferrocytochrome + Nitrate <=> 2 Ferricytochrome + Nitrite + H2O (R03071, EC 1.9.6.1). Catalysed by nitrate reductase (cytochrome): TBH_C0898, TBH_C1921.

Name of this pathway: Metabolic pathways - Thiolapillus brandeum
KEGG pathway tbn01100
